One subsystem of Serinicoccus-marinus (paromita98/RECONSTRUCTION-OF-GENOME-SCALE-METABOLIC-MODEL), a genome-scale metabolic model of Serinicoccus marinus: 3 reactions.

- 2 Geranylgeranyl diphosphate => PPi + H+ + Prephytoene diphosphate in the cytosol. Geranylgeranyl-diphosphate:geranylgeranyl-diphosphate geranylgeranyltransferase (EC 2.5.1.32), no gene assigned.
- Prephytoene diphosphate => PPi + H+ + 15-cis-Phytoene in the cytosol. prephytoene diphosphate:geranylgeranyl-diphosphate geranylgeranyltransferase (EC 2.5.1.32), no gene assigned.
- Prephytoene diphosphate => PPi + H+ + Phytoene in the cytosol. prephytoene diphosphate:geranylgeranyl-diphosphate geranylgeranyltransferase (EC 2.5.1.32), no gene assigned.

Subsystem: trans-lycopene biosynthesis II (oxygenic phototrophs and green sulfur bacteria)